L-aspartate degradation I in an organism or community that the file does not name
Subsystem of gapseq_com (YunliEricHsieh/IMIC), a genome-scale metabolic model of an organism or community that the file does not name. It holds 14 reactions and 53 genes.
The model file names no subsystems; reactions are grouped by the subsystem or pathway that their identifiers have in BiGG, VMH, KEGG or MetaCyc, so a group may be only a fragment of its pathway.

reaction | equation | compartment | EC | gene rule | PMID
L-Aspartate:2-oxoglutarate aminotransferase | L-Aspartate-c0 + 2-Oxoglutarate-c0 -> Oxaloacetate-c0 + L-Glutamate-c0 | c 8 | - | HLX50_06800 | -
L-Aspartate:2-oxoglutarate aminotransferase | Oxaloacetate-c0 + L-Glutamate-c0 -> L-Aspartate-c0 + 2-Oxoglutarate-c0 | c 8 | - | HLX50_21315 | -
L-Phenylalanine:2-oxoglutarate aminotransferase | 2-Oxoglutarate-c0 + L-Phenylalanine-c0 -> Phenylpyruvate-c0 + L-Glutamate-c0 | c 8 | - | HLX50_21145 | -
L-Phenylalanine:2-oxoglutarate aminotransferase | Phenylpyruvate-c0 + L-Glutamate-c0 -> 2-Oxoglutarate-c0 + L-Phenylalanine-c0 | c 8 | - | HLX50_08465 or HLX50_19205 | -
L-tyrosine:2-oxoglutarate aminotransferase | 2-Oxoglutarate-c0 + L-Tyrosine-c0 -> p-hydroxyphenylpyruvate-c0 + L-Glutamate-c0 | c 8 | - | HLX50_06715 | -
L-tyrosine:2-oxoglutarate aminotransferase | p-hydroxyphenylpyruvate-c0 + L-Glutamate-c0 -> 2-Oxoglutarate-c0 + L-Tyrosine-c0 | c 8 | - | HLX50_10425 | -
L-Cysteine:2-oxoglutarate aminotransferase | 2-Oxoglutarate-c0 + L-Cysteine-c0 -> Mercaptopyruvate-c0 + L-Glutamate-c0 | c 8 | - | HLX50_06070 | -
L-Cysteine:2-oxoglutarate aminotransferase | Mercaptopyruvate-c0 + L-Glutamate-c0 -> 2-Oxoglutarate-c0 + L-Cysteine-c0 | c 8 | - | HLX50_12035 | -
L-cysteate:2-oxoglutarate aminotransferase | 2-Oxoglutarate-c0 + L-Cysteate-c0 -> 3-Sulfopyruvate-c0 + L-Glutamate-c0 | c 8 | - | (HLX50_01275 and (HLX50_02025 or HLX50_02140 or HLX50_04245 or HLX50_05355 or HLX50_06070 or HLX50_08055 or HLX50_08315 or HLX50_08810 or HLX50_09540 or HLX50_09770 or HLX50_09775 or HLX50_09810 or HLX50_10420 or HLX50_10870 or HLX50_11865 or HLX50_12035 or HLX50_12590 or HLX50_12600 or HLX50_12605 or HLX50_12615 or HLX50_12620 or HLX50_12630 or HLX50_12875 or HLX50_12880 or HLX50_16200 or HLX50_18945 or HLX50_19225 or HLX50_20600 or HLX50_20680 or HLX50_20705 or HLX50_22920 or HLX50_24185 or HLX50_24845) and (HLX50_04175 or HLX50_10145 or HLX50_21100) and HLX50_04790 and HLX50_12595 and HLX50_20985) or HLX50_10275 | -
L-cysteate:2-oxoglutarate aminotransferase | 3-Sulfopyruvate-c0 + L-Glutamate-c0 -> 2-Oxoglutarate-c0 + L-Cysteate-c0 | c 8 | - | - | -
3-sulfino-L-alanine:2-oxoglutarate aminotransferase | 3-Sulfinoalanine-c0 + 2-Oxoglutarate-c0 -> 3-Sulfinopyruvate-c0 + L-Glutamate-c0 | c 8 | - | HLX50_22295 | -
3-sulfino-L-alanine:2-oxoglutarate aminotransferase | 3-Sulfinopyruvate-c0 + L-Glutamate-c0 -> 3-Sulfinoalanine-c0 + 2-Oxoglutarate-c0 | c 8 | - | (HLX50_12185 or HLX50_20740) and HLX50_12190 | -
L-erythro-4-hydroxyglutamate:2-oxoglutarate aminotransferase | 2-Oxoglutarate-c0 + 4-Hydroxy-L-glutamate-c0 -> D-4-Hydroxy-2-oxoglutarate-c0 + L-Glutamate-c0 | c 8 | - | HLX50_21920 | -
L-erythro-4-hydroxyglutamate:2-oxoglutarate aminotransferase | D-4-Hydroxy-2-oxoglutarate-c0 + L-Glutamate-c0 -> 2-Oxoglutarate-c0 + 4-Hydroxy-L-glutamate-c0 | c 8 | - | - | -

Genes: HLX50_06800, HLX50_21145, HLX50_06715, HLX50_06070, HLX50_01275, HLX50_02025, HLX50_02140, HLX50_04245, HLX50_05355, HLX50_08055, HLX50_08315, HLX50_08810, HLX50_09540, HLX50_09770, HLX50_09775, HLX50_09810, HLX50_10420, HLX50_10870, HLX50_11865, HLX50_12035, HLX50_12590, HLX50_12600, HLX50_12605, HLX50_12615, HLX50_12620, HLX50_12630, HLX50_12875, HLX50_12880, HLX50_16200, HLX50_18945, HLX50_19225, HLX50_20600, HLX50_20680, HLX50_20705, HLX50_22920, HLX50_24185, HLX50_24845, HLX50_04175, HLX50_10145, HLX50_21100, HLX50_04790, HLX50_12595, HLX50_20985, HLX50_10275, HLX50_22295, HLX50_21920, HLX50_21315, HLX50_08465, HLX50_19205, HLX50_10425, HLX50_12185, HLX50_20740, HLX50_12190